PWY-8187 in an organism or community that the file does not name
Subsystem of SRR22360818_bin.16 (ParkinsonLab/Chicken_microbiome), a genome-scale metabolic model of an organism or community that the file does not name. It holds 5 reactions and 1 gene.

reaction | equation | compartment | EC | gene rule | PMID
trans-4-Hydroxy-L-proline:NAD+ 5-oxidoreductase | NAD + trans-4-Hydroxy-L-proline -> 2 H+ + NADH + 3-Hydroxy-L-1-pyrroline-5-carboxylate | cytosol | 1.5.1.2 | k141_15804_19059_19841 | -
trans-4-Hydroxy-L-proline:NADP+ 5-oxidoreductase | NADP + trans-4-Hydroxy-L-proline -> 2 H+ + NADPH + 3-Hydroxy-L-1-pyrroline-5-carboxylate | cytosol | 1.5.1.2 | k141_15804_19059_19841 | -
L-Proline:NAD+ 5-oxidoreductase | 2 H+ + NADH + 1-Pyrroline-5-carboxylate -> NAD + L-Proline | cytosol | 1.5.1.2 | k141_15804_19059_19841 | -
proline oxidase | L-Proline + Ubiquinone-8 -> H+ + 1-Pyrroline-5-carboxylate + Ubiquinol-8 | cytosol | 1.5.1.2 | k141_15804_19059_19841 | -
L-Proline:NADP+ 5-oxidoreductase | 2 H+ + NADPH + 1-Pyrroline-5-carboxylate -> NADP + L-Proline | cytosol | 1.5.1.2 | k141_15804_19059_19841 | -